Purine catabolism in Atopobium rimae ATCC 49626
Subsystem of AGORA 1.03 Atopobium rimae ATCC 49626, a genome-scale metabolic model of Atopobium rimae ATCC 49626. It holds 11 reactions and 11 genes.

reaction | equation | compartment | EC | gene rule | PMID
5aizc decarboxylase | 5-amino-1-(5-phospho-D-ribosyl)imidazole-4-carboxylate + H+ -> 5-amino-1-(5-phospho-D-ribosyl)imidazole + CO2 | cytosol | - | (g.2245.peg.1355 and unknown gene) or g.2245.peg.1355 | -
adenosine hydrolase | Adenosine + H2O -> Adenine + D-ribose | cytosol | 3.2.2.1, 3.2.2.7, 3.2.2.8 | g.2245.peg.25 | -
Purine-Nucleoside Phosphorylase (Deoxyadenosine) | 2-deoxyadenosine + phosphate <-> 2-Deoxy-D-ribose 1-phosphate + Adenine | cytosol | 2.4.2.1 | g.2245.peg.575 or g.2245.peg.1076 | -
Purine-Nucleoside Phosphorylase (Deoxyguanosine) | Deoxyguanosine + phosphate <-> 2-Deoxy-D-ribose 1-phosphate + Guanine | cytosol | 2.4.2.1, 2.4.2.4 | g.2245.peg.1076 or g.2245.peg.575 | -
Purine-Nucleoside Phosphorylase (Deoxyinosine) | Deoxyinosine + phosphate <-> 2-Deoxy-D-ribose 1-phosphate + Hypoxanthine | cytosol | 2.4.2.1, 2.4.2.4 | g.2245.peg.1076 or g.2245.peg.575 | -
Purine-Nucleoside Phosphorylase (Inosine) | Inosine + phosphate <-> Hypoxanthine + alpha-D-Ribose 1-phosphate | cytosol | 2.4.2.1, 2.4.2.15 | g.2245.peg.1076 or g.2245.peg.575 | -
Purine-Nucleoside Phosphorylase (Guanosine) | Guanosine + phosphate <-> Guanine + alpha-D-Ribose 1-phosphate | cytosol | 2.4.2.1, 2.4.2.15 | g.2245.peg.575 or g.2245.peg.1076 | -
Guanine Deaminase | Guanine + H2O + H+ -> Ammonium + Xanthine | cytosol | 3.5.4.3 | g.2245.peg.487 | -
xanthine phosphoribosyltransferase | 5-Phospho-alpha-D-ribose 1-diphosphate + Xanthine -> Diphosphate + Xanthosine 5-phosphate | cytosol | 2.4.2.22, 2.4.2.8 | g.2245.peg.1314 or g.2245.peg.516 | -
Xanthine:NAD+ Oxidoreductase | H2O + NAD+ + Xanthine -> H+ + NADH + Urate | cytosol | - | g.2245.peg.255 and g.2245.peg.168 and (g.2245.peg.691 or g.2245.peg.13) | -
5-Nucleotidase (IMP) | H2O + IMP -> Inosine + phosphate | cytosol | 3.1.3.5, 3.1.3.99 | - | -